Steroid metabolism in Clostridium perfringens CPE str F4969
Subsystem of AGORA2 Clostridium perfringens CPE str F4969, a genome-scale metabolic model of Clostridium perfringens CPE str F4969, version 2.01. It holds 4 reactions and 5 genes.

1. Acetyl-CoA:cortisol O-acetyltransferase
   Acetyl-CoA + cortisol <-> Coenzyme A + Hydrocortisone acetate  (cytosol)
   Genes: epsC [WP_003450775.1]

2. 3alpha,7alpha,24-trihydroxy-5beta-cholestanoyl-CoA oxidoreductase (NAD)
   25(S)-trihydroxycoprostanoyl-CoA + Nicotinamide adenine dinucleotide <-> 3a,7a-Dihydroxy-5b-24-oxocholestanoyl-CoA + proton + Nicotinamide adenine dinucleotide - reduced  (cytosol)
   Genes: AC5_RS04705

3. 11-Deoxycorticosterone ketol-isomerase
   11-deoxycorticosterone <-> 20-Hydroxy-3-oxopregn-4-en-21-al  (cytosol)
   Genes: AC5_RS00625 or WP_004457142.1

4. Steryl-Sulfatase, EC 3.1.6.2
   3beta-hydroxyandrost-5-en-17-one 3-sulfate(1-) + Water -> 3beta-hydroxyandrost-5-en-17-one + proton + sulfate  (cytosol)
   Genes: AC5_RS09120
   KEGG R03404; MetaNetX MNXR104605

Genes: epsC, AC5_RS04705, AC5_RS00625, WP_004457142.1, AC5_RS09120